D-Alanine metabolism in Escherichia coli NA114
Subsystem of Path2Models BMID000000142479, a genome-scale metabolic model of Escherichia coli NA114. It holds 2 reactions and 8 genes.
The model assigns no subsystems; reactions are grouped by the KEGG pathway of their KEGG reaction, so a group may be only a fragment of its pathway. Arrows are two-way because the pipeline did not curate directions.

reaction | equation | compartment | EC | gene rule | PMID
D-alanine:D-alanine ligase (ADP-forming) | H(+) + D-alanyl-D-alanine + ADP + phosphate ⇌ 2 D-alanine zwitterion + ATP | intracellular | 6.3.2.4 | ECNA114_0085 or ECNA114_0356 or MetaCyc_GI9U_85_MONOMER or MetaCyc_GI9U_364_MONOMER | -
alanine racemase | D-alanine zwitterion ⇌ L-alanine zwitterion | intracellular | 5.1.1.1 | ECNA114_1328 or ECNA114_4213 or MetaCyc_GI9U_1351_MONOMER or MetaCyc_GI9U_4319_MONOMER | -